# Cardiolipin Biosynthesis CL(16:0/18:0/18:3(9Z,12Z,15Z)/20:3(5Z,8Z,11Z)) (SMP0083605, PW084623)

Organism: Caenorhabditis elegans
Category: Metabolite Pathway / Metabolic

## Steps
1. NADH + Dihydroxyacetone phosphate + Hydrogen Ion => NAD + Glycerol 3-phosphate; enzyme: Glycerol-3-phosphate dehydrogenase [NAD(+)], cytoplasmic (gpdh-2)
2. Palmityl-CoA + Glycerol 3-phosphate => Coenzyme A + LPA(16:0/0:0); enzyme: Probable glycerol-3-phosphate acyltransferase, mitochondrial (acl-6)
3. Stearoyl-CoA + LPA(16:0/0:0) => Coenzyme A + PA(16:0/18:0); enzyme: Putative 1-acyl-sn-glycerol-3-phosphate acyltransferase acl-1 (acl-1)
4. Transport: PA(16:0/18:0) [Mitochondrial Outer Membrane] => PA(16:0/18:0) [Mitochondrial Inner Membrane]
5. Cytidine triphosphate + PA(16:0/18:0) => CDP-DG(16:0/18:0) + Pyrophosphate; enzyme: Phosphatidate cytidylyltransferase (cdgs-1); EC 2.7.7.41
6. CDP-DG(16:0/18:0) + Glycerol 3-phosphate => Cytidine monophosphate + PGP(16:0/18:0); enzyme: CDP-diacylglycerol--glycerol-3-phosphate 3-phosphatidyltransferase (pgs-1); EC 2.7.8.5
7. Water + PGP(16:0/18:0) => PG(16:0/18:0) + Phosphate; enzyme: Uncharacterized protein (F13D11.3)
8. CDP-DG(18:3(9Z,12Z,15Z)/20:3(5Z,8Z,11Z)) + PG(16:0/18:0) => Cytidine monophosphate + CL(16:0/18:0/18:3(9Z,12Z,15Z)/20:3(5Z,8Z,11Z)); enzyme: Probable cardiolipin synthase (CMP-forming) (crls-1)

## Linked pathways
Glycolysis via Dihydroxyacetone phosphate

## Proteins
Probable glycerol-3-phosphate dehydrogenase 2 (gpdh-2, P34517); Probable cardiolipin synthase (CMP-forming) (crls-1, O01916); Uncharacterized protein (F13D11.3, Q19388); CDP-diacylglycerol--glycerol-3-phosphate 3-phosphatidyltransferase (pgs-1, Q9BL79); Phosphatidate cytidylyltransferase (cdgs-1, P53439); Putative 1-acyl-sn-glycerol-3-phosphate acyltransferase acl-1 (acl-1, Q93841); Probable glycerol-3-phosphate acyltransferase, mitochondrial (acl-6, Q22949)

## Metabolites
CDP-DG(16:0/18:0); CDP-DG(18:3(9Z,12Z,15Z)/20:3(5Z,8Z,11Z)); CL(16:0/18:0/18:3(9Z,12Z,15Z)/20:3(5Z,8Z,11Z)); Coenzyme A; Cytidine monophosphate; Cytidine triphosphate; Dihydroxyacetone phosphate; Glycerol 3-phosphate; Hydrogen Ion; LPA(16:0/0:0); NAD; NADH; PA(16:0/18:0); PG(16:0/18:0); PGP(16:0/18:0); Palmityl-CoA; Phosphate; Pyrophosphate; Stearoyl-CoA; Water

## Summary
Cardiolipin (CL) is an important component of the inner mitochondrial membrane where it constitutes about 20% of the total lipid composition. It is essential for the optimal function of numerous enzymes that are involved in mitochondrial energy metabolism (Wikipedia). Cardiolipin biosynthesis occurs mainly in the mitochondria, but there also exists an alternative synthesis route for CDP-diacylglycerol that takes place in the endoplasmic reticulum. This second route may supplement this pathway. All membrane-localized enzymes are coloured dark green in the image. First, dihydroxyacetone phosphate (or glycerone phosphate) from glycolysis is used by the cytosolic enzyme glycerol-3-phosphate dehydrogenase [NAD(+)] to synthesize sn-glycerol 3-phosphate. Second, the mitochondrial outer membrane enzyme glycerol-3-phosphate acyltransferase esterifies an acyl-group to the sn-1 position of sn-glycerol 3-phosphate to form 1-acyl-sn-glycerol 3-phosphate (lysophosphatidic acid or LPA). Third, the enzyme 1-acyl-sn-glycerol-3-phosphate acyltransferase converts LPA into phosphatidic acid (PA or 1,2-diacyl-sn-glycerol 3-phosphate) by esterifying an acyl-group to the sn-2 position of the glycerol backbone. PA is then transferred to the inner mitochondrial membrane to continue cardiolipin synthesis. Fourth, magnesium-dependent phosphatidate cytidylyltransferase catalyzes the conversion of PA into CDP-diacylglycerol. Fifth, CDP-diacylglycerol--glycerol-3-phosphate 3-phosphatidyltransferase synthesizes phosphatidylglycerophosphate (PGP). Sixth, phosphatidylglycerophosphatase and protein-tyrosine phosphatase dephosphorylates PGP to form phosphatidylglycerol (PG). Last, cardiolipin synthase catalyzes the synthesis of cardiolipin by transferring a phosphatidyl group from a second CDP-diacylglycerol to PG.

## References
PMID 22409430, PMID 28978773, PMID 26121959, PMID 7906398, PMID 9851916, PMID 24449268